Galactose metabolism in Aspergillus niger (strain CBS 513.88 / FGSC A1513)
Subsystem of Path2Models BMID000000141351, a genome-scale metabolic model of Aspergillus niger (strain CBS 513.88 / FGSC A1513). It holds 24 reactions and 17 genes.
The model assigns no subsystems; reactions are grouped by the KEGG pathway of their KEGG reaction, so a group may be only a fragment of its pathway. Arrows are two-way because the pipeline did not curate directions.

- alpha-D-glucose 6-phosphate(2-) <=> alpha-D-glucose 1-phosphate(2-) in the intracellular. alpha-D-Glucose 1-phosphate 1,6-phosphomutase (EC 5.4.2.10, 5.4.2.2, 5.4.2.5, 5.4.2.6, 5.4.2.8), encoded by ANI_1_1068024 or ANI_1_1946064. KEGG R00959.
- H(+) + diphosphate(3-) + UDP-D-glucose(2-) <=> H(+) + UTP (3-) + alpha-D-glucose 1-phosphate(2-) in the intracellular. UTP:alpha-D-glucose-1-phosphate uridylyltransferase (EC 2.7.7.9), encoded by ANI_1_120104. KEGG R00289.
- alpha-D-galactose 1-phosphate(2-) + UDP-D-glucose(2-) <=> alpha-D-glucose 1-phosphate(2-) + UDP-alpha-D-galactose in the intracellular. UDP-glucose:alpha-D-galactose-1-phosphate uridylyltransferase (EC 2.7.7.12), encoded by ANI_1_492024. KEGG R00955.
- UDP-D-glucose(2-) <=> UDP-alpha-D-galactose in the intracellular. UDP-glucose 4-epimerase (EC 5.1.3.2), encoded by ANI_1_558124. KEGG R00291.
- H(+) + diphosphate(3-) + UDP-alpha-D-galactose <=> H(+) + UTP (3-) + alpha-D-galactose 1-phosphate(2-) in the intracellular. UTP:alpha-D-galactose-1-phosphate uridylyltransferase (EC 2.7.7.10), encoded by ANI_1_492024. KEGG R00502.
- H(+) + alpha-D-galactose 1-phosphate(2-) + ADP <=> ATP + D-galactopyranose in the intracellular. ATP:D-galactose 1-phosphotransferase (EC 2.7.1.6), encoded by ANI_1_592144. KEGG R01092.
- raffinose + D-galactopyranose <=> stachyose + H2O in the intracellular. R03634 (EC 3.2.1.22), encoded by ANI_1_1552024 or ANI_1_6054. KEGG R03634, R06152.
- stachyose + H2O <=> beta-D-fructofuranose + manninotriose in the intracellular. Stachyose fructohydrolase (EC 3.2.1.26), encoded by ANI_1_1100134 or ANI_1_2508074. KEGG R03635, R06101.
- melibiose + D-galactopyranose <=> manninotriose + H2O in the intracellular. R05549 (EC 3.2.1.22), encoded by ANI_1_1552024 or ANI_1_6054. KEGG R05549, R06096.
- sucrose + H2O <=> beta-D-fructofuranose + D-glucopyranose in the intracellular. sucrose glucohydrolase (EC 3.2.1.10, 3.2.1.20, 3.2.1.26, 3.2.1.48), encoded by ANI_1_1098184 or ANI_1_1804024. KEGG R00801, R06087.
- H2O + raffinose <=> melibiose + beta-D-fructofuranose in the intracellular. Raffinose fructohydrolase (EC 3.2.1.26), encoded by ANI_1_1100134 or ANI_1_2508074. KEGG R02410, R06100.
- melibiose + H2O <=> D-glucopyranose + D-galactopyranose in the intracellular. melibiose galactohydrolase (EC 3.2.1.20, 3.2.1.22), encoded by ANI_1_1552024 or ANI_1_6054. KEGG R01101, R06091.
- H2O + raffinose <=> sucrose + D-galactopyranose in the intracellular. Raffinose galactohydrolase (EC 3.2.1.22), encoded by ANI_1_1552024 or ANI_1_6054. KEGG R01103, R06070.
- H2O + 3-beta-D-galactosyl-sn-glycerol <=> alditol + D-galactopyranose in the intracellular. Galactosylglycerol galactohydrolase (EC 3.2.1.22), encoded by ANI_1_1552024 or ANI_1_6054. KEGG R01104.
- H2O + Epimelibiose <=> D-mannopyranose + D-galactopyranose in the intracellular. Epimelibiose galactohydrolase (EC 3.2.1.22), encoded by ANI_1_1552024 or ANI_1_6054. KEGG R01329, R06142.
- H2O + 1-O-β-D-glucopyranosyl-D-mannitol <=> D-glucitol + D-galactopyranose in the intracellular. Melibiitol galactohydrolase (EC 3.2.1.22), encoded by ANI_1_1552024 or ANI_1_6054. KEGG R02926.
- H2O + alpha-D-galactosyl-(1->3)-1D-myo-inositol <=> myo-inositol + D-galactopyranose in the intracellular. 3-O-alpha-D-Galactosyl-1D-myo-inositol galactohydrolase (EC 3.2.1.22), encoded by ANI_1_1552024 or ANI_1_6054. KEGG R01194, R06093.
- 2 H(+) + D-tagatose 1,6-bisphosphate + UDP <=> UTP (3-) + D-tagatofuranose 6-phosphate(2-) in the intracellular. UTP:D-Tagatose 6-phosphate 1-phosphotransferase (EC 2.7.1.11), encoded by ANI_1_204164. KEGG R03238.
- H(+) + D-tagatose 1,6-bisphosphate + ADP <=> ATP + D-tagatofuranose 6-phosphate(2-) in the intracellular. ATP:D-tagatose-6-phosphate 1-phosphotransferase (EC 2.7.1.11, 2.7.1.144, 2.7.1.145, 2.7.1.56), encoded by ANI_1_204164. KEGG R03236.
- 2 H(+) + D-tagatose 1,6-bisphosphate + CDP <=> CTP(3-) + D-tagatofuranose 6-phosphate(2-) in the intracellular. CTP:D-Tagatose 6-phosphate 1-phosphotransferase (EC 2.7.1.11), encoded by ANI_1_204164. KEGG R03237.
- 2 H(+) + D-tagatose 1,6-bisphosphate + IDP <=> ITP(3-) + D-tagatofuranose 6-phosphate(2-) in the intracellular. ITP:D-Tagatose 6-phosphate 1-phosphotransferase (EC 2.7.1.11), encoded by ANI_1_204164. KEGG R03239.
- H(+) + alpha-D-glucose 6-phosphate(2-) + ADP <=> ATP + alpha-D-glucose in the intracellular. ATP:alpha-D-glucose 6-phosphotransferase (EC 2.7.1.1, 2.7.1.2), encoded by ANI_1_1030104 or ANI_1_1984024 or ANI_1_66114. KEGG R01786.
- H2O + alpha-D-glucose 6-phosphate(2-) <=> phosphate + alpha-D-glucose in the intracellular. alpha-D-Glucose 6-phosphate phosphohydrolase (EC 3.1.3.9), encoded by ANI_1_1030104 or ANI_1_1984024 or ANI_1_66114. KEGG R01788.
- D-galactonate <=> 2-dehydro-3-deoxy-D-galactonate + H2O in the intracellular. D-Galactonate hydro-lyase (EC 4.2.1.6), encoded by ANI_1_578164. KEGG R03033.